One subsystem of blankName (QuantitativeBiology/ai-hackathon-humangem), a genome-scale metabolic model of Homo sapiens: 51 reactions and 27 genes.

reaction | equation | compartment | EC | gene rule | PMID
MAR00859 | LacCer pool + UDP-N-acetylglucosamine => H+ + lc3Cer + UDP | cytosol | 2.4.1.206 | B3GNT5 | -
MAR00860 | lc3Cer + UDP-galactose => H+ + lc4Cer + UDP | cytosol | 2.4.1.86 | B3GALT2 or B3GALT1 or B3GALT5 | -
MAR00861 | CMP-N-acetylneuraminate + lc4Cer => 3-isoLM1 + CMP | cytosol | 2.4.99.6 | ST3GAL4 or ST3GAL3 | -
MAR00862 | 3-isoLM1 + GDP-L-fucose => fuc-3-isoLM1 + GDP + H+ | cytosol | 2.4.1.65 | FUT5 or FUT6 or FUT3 | -
MAR00863 | GDP-L-fucose + lc4Cer => fuc-Lc4Cer + GDP + H+ | cytosol | 2.4.1.65 | FUT5 or FUT6 or FUT3 | -
MAR00864 | GDP-L-fucose + lc4Cer => GDP + H+ + IV2Fuc-Lc4Cer | cytosol | 2.4.1.69 | FUT1 or FUT2 | -
MAR00867 | IV2Fuc-Lc4Cer + UDP-N-acetyl-D-galactosamine => H+ + type I A glycolipid + UDP | cytosol | 2.4.1.40 | ABO | -
MAR00870 | GDP-L-fucose + type I A glycolipid => fucacgalfucgalacglcgalgluside heparan sulfate + GDP + H+ | cytosol | 2.4.1.65 | FUT5 or FUT6 or FUT3 | -
MAR00868 | IV2Fuc-Lc4Cer + UDP-galactose => H+ + type I B glycolipid + UDP | cytosol | 2.4.1.37 | ABO | -
MAR00873 | G00040 + GDP + H+ <=> GDP-L-fucose + type I B glycolipid | cytosol | 2.4.1.65 | FUT5 or FUT6 or FUT3 | -
Galactoside alpha-1,2-L-fucosyltransferase | G00038 + GDP-L-fucose => GDP + H+ + type I B glycolipid | cytosol | 2.4.1.69 | FUT1 or FUT2 | -
MAR00871 | GDP-L-fucose + IV2Fuc-Lc4Cer => GDP + H+ + IV2Fuc,III4Fuc-Lc4Cer | cytosol | 2.4.1.65 | FUT5 or FUT6 or FUT3 | -
MAR00878 | GDP-L-fucose + sialyl-3-paragloboside => GDP + H+ + IV3NeuAc,III3Fuc-nLc4Cer | cytosol | 2.4.1.152, 2.4.1.- | FUT9 or FUT7 or FUT4 | -
MAR00880 | GDP-L-fucose + nLc5Cer(G00051) => GDP + H+ + type II B antigen | cytosol | 2.4.1.69 | FUT1 or FUT2 | -
MAR00882 | GDP-L-fucose + IV2Fuc-nLc4Cer => GDP + H+ + III3,IV2Fuc-nLc4Cer | cytosol | 2.4.1.152, 2.4.1.- | FUT9 or FUT7 or FUT4 | -
MAR00883 | GDP-L-fucose + paragloboside => GDP + H+ + IV2Fuc-nLc4Cer | cytosol | 2.4.1.69 | FUT1 or FUT2 | -
MAR00881 | IV2Fuc-nLc4Cer + UDP-galactose => H+ + type II B antigen + UDP | cytosol | 2.4.1.37 | ABO | -
MAR00884 | IV2Fuc-nLc4Cer + UDP-N-acetyl-D-galactosamine => H+ + type II A antigen + UDP | cytosol | 2.4.1.40 | ABO | -
MAR00885 | type II A antigen + UDP-galactose => G00057 + H+ + UDP | cytosol | 2.4.1.- | - | -
MAR00886 | G00057 + GDP-L-fucose => GDP + H+ + type III H glycolipid | cytosol | 2.4.1.69 | FUT1 or FUT2 | -
MAR00887 | type III H glycolipid + UDP-N-acetyl-D-galactosamine => H+ + type III A glycolipid + UDP | cytosol | 2.4.1.40 | ABO | -
MAR00888 | GDP-L-fucose + paragloboside => GDP + H+ + III3Fuc-nLc4Cer | cytosol | 2.4.1.152, 2.4.1.65, 2.4.1.- | FUT5 or FUT6 or FUT3 or FUT9 or FUT4 | -
MAR00893 | GDP-L-fucose + nLc8Cer => G00084 + GDP + H+ | cytosol | 2.4.1.152, 2.4.1.65, 2.4.1.- | FUT5 or FUT6 or FUT3 or FUT9 or FUT4 | -
MAR00894 | G00084 + GDP-L-fucose => G00085 + GDP + H+ | cytosol | 2.4.1.152, 2.4.1.65, 2.4.1.- | FUT5 or FUT6 or FUT3 or FUT9 or FUT4 | -
MAR00895 | G00085 + GDP-L-fucose => G00086 + GDP + H+ | cytosol | 2.4.1.152, 2.4.1.65, 2.4.1.- | FUT5 or FUT6 or FUT3 or FUT9 or FUT4 | -
MAR00896 | GDP-L-fucose + nLc6Cer => GDP + H+ + V3Fuc-nLc6Cer | cytosol | 2.4.1.152, 2.4.1.65, 2.4.1.- | FUT5 or FUT6 or FUT3 or FUT9 or FUT4 | -
MAR00897 | GDP-L-fucose + V3Fuc-nLc6Cer => GDP + H+ + V3Fuc,III3Fuc-nLc6Cer | cytosol | 2.4.1.152, 2.4.1.65, 2.4.1.- | FUT5 or FUT6 or FUT3 or FUT9 or FUT4 | -
MAR00898 | GDP-L-fucose + nLc6Cer => GDP + H+ + VI2Fuc-nLc6 | cytosol | 2.4.1.69 | FUT1 or FUT2 | -
MAR00899 | GDP-L-fucose + VI2Fuc-nLc6 => G00081 + GDP + H+ | cytosol | 2.4.1.152, 2.4.1.65, 2.4.1.- | FUT5 or FUT6 or FUT3 or FUT9 or FUT4 | -
MAR00900 | G00081 + GDP-L-fucose => G00082 + GDP + H+ | cytosol | 2.4.1.152, 2.4.1.65, 2.4.1.- | FUT5 or FUT6 or FUT3 or FUT9 or FUT4 | -
MAR00901 | UDP-galactose + VI2Fuc-nLc6 => G00083 + H+ + UDP | cytosol | 2.4.1.37 | ABO | -
MAR00902 | UDP-N-acetyl-D-galactosamine + VI2Fuc-nLc6 => G00072 + H+ + UDP | cytosol | 2.4.1.40 | ABO | -
MAR00903 | G00072 + UDP-galactose => G00073 + H+ + UDP | cytosol | 2.4.1.- | - | -
MAR00904 | G00073 + GDP-L-fucose => G00074 + GDP + H+ | cytosol | 2.4.1.69 | FUT1 or FUT2 | -
MAR00905 | G00074 + UDP-N-acetyl-D-galactosamine => H+ + type IIIAb + UDP | cytosol | 2.4.1.40 | ABO | -
MAR00908 | GDP-L-fucose + iso-nLc8Cer => GDP + H+ + monofucosyllactoisooctaosylceramide | cytosol | 2.4.1.69 | FUT1 or FUT2 | -
MAR00909 | GDP-L-fucose + monofucosyllactoisooctaosylceramide => G00079 + GDP + H+ | cytosol | 2.4.1.69 | FUT1 or FUT2 | -
MAR00911 | GDP-L-fucose + nLc6Cer => GDP + H+ + III3Fuc-nLc6Cer | cytosol | 2.4.1.152, 2.4.1.65, 2.4.1.- | FUT5 or FUT6 or FUT3 or FUT9 or FUT4 | -
MAR00865 | lc4Cer + UDP-galactose => G00038 + H+ + UDP | cytosol | 2.4.1.87 | GBGT1 | -
MAR00875 | lc3Cer + UDP-galactose => H+ + paragloboside + UDP | cytosol | 2.4.1.- | B4GALT1 or B4GALT2 or B4GALT4 or B4GALT3 | -
MAR00876 | CMP-N-acetylneuraminate + paragloboside => CMP + H+ + sialyl-3-paragloboside | cytosol | 2.4.99.10 | ST3GAL6 | -
MAR00877 | CMP-N-acetylneuraminate + sialyl-3-paragloboside => 3,8-LD1 + CMP + H+ | cytosol | 2.4.99.8 | ST8SIA1 | -
MAR00879 | paragloboside + UDP-galactose => H+ + nLc5Cer(G00051) + UDP | cytosol | 2.4.1.87 | GBGT1 | -
MAR00889 | paragloboside + UDP-N-acetylglucosamine => H+ + nLc5Cer + UDP | cytosol | 2.4.1.149, 2.4.1.- | B3GNT2 or B4GAT1 or B3GNT4 or B3GNT3 | -
MAR00890 | nLc5Cer + UDP-galactose => H+ + nLc6Cer + UDP | cytosol | 2.4.1.- | B4GALT1 or B4GALT2 or B4GALT4 or B4GALT3 | -
MAR00891 | nLc6Cer + UDP-N-acetylglucosamine => H+ + nLc7Cer + UDP | cytosol | 2.4.1.149, 2.4.1.- | B3GNT2 or B4GAT1 or B3GNT4 or B3GNT3 | -
MAR00892 | nLc7Cer + UDP-galactose => H+ + nLc8Cer + UDP | cytosol | 2.4.1.- | B3GNT3 | -
MAR00906 | nLc6Cer + UDP-N-acetylglucosamine => G00077 + H+ + UDP | cytosol | 2.4.1.150 | GCNT2 | -
MAR00907 | G00077 + UDP-galactose => H+ + iso-nLc8Cer + UDP | cytosol | 2.4.1.- | - | -
MAR00910 | CMP-N-acetylneuraminate + nLc6Cer => CMP + H+ + VI3NeuAc-nLc6Cer | cytosol | 2.4.99.10 | ST3GAL6 | -
UDP-alpha-D-galactose:sphingosine 1-beta-galactosyltransferase | sphingosine + UDP-galactose <=> H+ + psychosine + UDP | cytosol | 2.4.1.23 | - | -

Subsystem: Glycosphingolipid biosynthesis-lacto and neolacto series